A KEGG organism pathway
Organism: Eubacterium siraeum 70/3 (Prokaryotes > Bacteria > Clostridia > unclassified Oscillospiraceae)
Genes are placed on KEGG's reference pathway by orthology. The organism may not use every step.

[Interactions and regulation (reference wiring, genes placed by orthology)]
- EUS_07040 [cheR] activates and inhibits EUS_04330 [mcp] group (EUS_04330 [mcp], EUS_07410 [mcp], EUS_11660 [mcp], EUS_26300 [mcp], EUS_18560 [mcp], EUS_19100 [mcp]) by methylation.
- EUS_27100 [fliN] inhibits EUS_01360 [cheY]/EUS_27090 [cheY] by dephosphorylation.
- EUS_01360 [cheY]/EUS_27090 [cheY] acts indirectly on the complex of EUS_27100 [fliN] + EUS_27110 [fliM] + EUS_27230 [fliG].
- EUS_01360 [cheY]/EUS_27090 [cheY] dissociates from EUS_26970 [cheC].
- The complex of EUS_27100 [fliN] + EUS_27110 [fliM] + EUS_27230 [fliG] acts indirectly on EUS_27120 [motB].

[Genes]
- EUS_04330: Methyl-accepting chemotaxis protein [K03406]
- EUS_07410: Methyl-accepting chemotaxis protein [K03406]
- EUS_11660: Methyl-accepting chemotaxis protein [K03406]
- EUS_26300: Methyl-accepting chemotaxis protein [K03406]
- EUS_18560: Methyl-accepting chemotaxis protein [K03406]
- EUS_19100: Methyl-accepting chemotaxis protein [K03406]
- EUS_01360: Response regulator containing CheY-like receiver, AAA-type ATPase, and DNA-binding domains [K03413]
- EUS_27090: Response regulator containing CheY-like receiver, AAA-type ATPase, and DNA-binding domains [K03413]
- EUS_26970: Chemotaxis protein CheC, inhibitor of MCP methylation [K03410]
- EUS_22380: Chemotaxis signal transduction protein [K03415]
- EUS_07040: MCP methyltransferase, CheR-type [K00575; EC 2.1.1.80]
- EUS_27230: flagellar motor switch protein FliG [K02410]
- EUS_27110: Flagellar motor switch protein [K02416]
- EUS_27100: Chemotaxis protein CheC, inhibitor of MCP methylation [K02417]
- EUS_27120: Flagellar motor protein [K02557]

This pathway is Bacterial chemotaxis - Eubacterium siraeum 70/3.
KEGG pathway esu02030
Class: Cellular Processes > Cell motility

Chemotaxis is the process by which cells sense chemical gradients in their environment and then move towards more favorable conditions. In chemotaxis, events at the receptors control autophosphorylation of the CheA histidine kinase, and the phosphohistidine is the substrate for the response regulator CheY, which catalyzes the transfer of the phosphoryl group to a conserved aspartate. The resulting CheY-P can interact with the switch mechanism in the motor. This interaction causes a change in behavior, such as in direction or speed of rotation of flagella.
